Folate Biosynthesis in Bacillus anthracis str. Ames
Subsystem of Bacillus_anthracis_str._Ames_SEED_model (yw595/SEED), a genome-scale metabolic model of Bacillus anthracis str. Ames. It holds 14 reactions and 13 genes.

reaction | equation | compartment | EC | gene rule | PMID
2-Amino-4-hydroxy-6-(D-erythro-1,2,3-trihydroxypropyl)-7,8- | Dihydroneopterin <-> Glycolaldehyde + 6-hydroxymethyl dihydropterin | cytosol | 4.1.2.25 | peg.69 | -
ATP:2-amino-4-hydroxy-6-hydroxymethyl-7,8-dihydropteridine | ATP + 6-hydroxymethyl dihydropterin <-> AMP + 2-Amino-4-hydroxy-6-hydroxymethyl-7-8-dihydropteridinediphosphate | cytosol | 2.7.6.3 | peg.70 | -
2-Amino-4-hydroxy-6-hydroxymethyl-7,8-dihydropteridine- | ABEE + 2-Amino-4-hydroxy-6-hydroxymethyl-7-8-dihydropteridinediphosphate -> PPi + Dihydropteroate | cytosol | 2.5.1.15 | peg.68 | -
2-Amino-4-hydroxy-6-hydroxymethyl-7,8-dihydropteridine:4- | ABEE + 6-hydroxymethyl dihydropterin <-> H2O + Dihydropteroate | cytosol | 2.5.1.15 | peg.68 | -
7,8-dihydropteroate:L-glutamate ligase (ADP-forming) | ATP + L-Glutamate + Dihydropteroate -> ADP + Phosphate + H+ + Dihydrofolate | cytosol | 6.3.2.17 | peg.4330 | -
5,6,7,8-Tetrahydrofolate:NADP+ oxidoreductase | NADP + Tetrahydrofolate <-> NADPH + H+ + Dihydrofolate | cytosol | 1.5.1.3 | (peg.2056) or (peg.608) | -
Dihydrofolate:NADP+ oxidoreductase | NADP + Dihydrofolate <-> NADPH + H+ + Folate | cytosol | 1.5.1.3 | (peg.2056) or (peg.608) | -
5,10-Methylenetetrahydrofolate:glycine hydroxymethyltransferase | H2O + Glycine + 5-10-Methylenetetrahydrofolate <-> L-Serine + Tetrahydrofolate | cytosol | 2.1.2.1 | peg.5144 | -
Tetrahydrofolate:L-glutamate gamma-ligase (ADP-forming) | ATP + L-Glutamate + Tetrahydrofolate -> ADP + Phosphate + H+ + THF-L-glutamate | cytosol | 6.3.2.17 | peg.4330 | -
Formate:tetrahydrofolate ligase (ADP-forming) | ATP + Formate + Tetrahydrofolate <-> ADP + Phosphate + 10-Formyltetrahydrofolate | cytosol | 3.5.4.9 | peg.1934 | -
5,10-Methenyltetrahydrofolate 5-hydrolase(decyclizing) | H2O + 5-10-Methenyltetrahydrofolate <-> H+ + 10-Formyltetrahydrofolate | cytosol | 6.3.4.3 | (peg.1934) or (peg.4061) | -
5,10-methylenetetrahydrofolate:NADP+ oxidoreductase | NADP + 5-10-Methylenetetrahydrofolate <-> NADPH + 5-10-Methenyltetrahydrofolate | cytosol | 1.5.1.5 | peg.4061 | -
chorismate:L-glutamine aminotransferase | L-Glutamine + Chorismate <-> L-Glutamate + ADC | cytosol | 2.6.1.85 | (peg.1149) or (peg.65 and peg.66) | -
4-amino-4-deoxychorismate pyruvate-lyase | ADC -> Pyruvate + H+ + ABEE | cytosol | 4.1.3.38 | peg.67 | -

Genes: peg.68, peg.67, peg.69, peg.5144, peg.4061, peg.4330, peg.70, peg.1934, peg.1149, peg.65, peg.66, peg.2056, peg.608